iPneu (maureencarey/paradigm): Pyrimidine metabolism
Organism: an organism or community that the file does not name
3 reactions.
The model file names no subsystems; reactions are grouped by the subsystem or pathway that their identifiers have in BiGG, VMH, KEGG or MetaCyc, so a group may be only a fragment of its pathway.

reaction | equation | compartment | EC | gene rule | PMID
DCMP deaminase | DCMP + H2O + H+ -> DUMP + Ammonium | cytoplasm | 3.5.4.12 | - | -
Nucleoside-triphosphatase (UTP) | H2O + UTP -> H+ + Phosphate + UDP | cytoplasm | 3.1.3.2, 3.6.1.5, 3.6.1.39, 3.6.1.15 | - | -
Uridine kinase (ITP:Uridine) | ITP + Uridine -> H+ + IDP + UMP | cytoplasm | 2.7.1.48 | - | -